Metabolic pathways - Staphylococcus aureus subsp. aureus MW2 (CA-MRSA) (part 2 of 6)
KEGG pathway sam01100
Organism: Staphylococcus aureus subsp. aureus MW2 (CA-MRSA) (Prokaryotes > Bacteria > Bacilli > Staphylococcus)
Derived from the reference map by orthology, which does not show that the pathway is active here.

Riboflavin biosynthesis, plants and bacteria, GTP => riboflavin/FMN/FAD (module M00125, complete in this genome):
7) 6,7-Dimethyl-8-(D-ribityl)lumazine <=> Riboflavin. 2 6,7-Dimethyl-8-(D-ribityl)lumazine <=> Riboflavin + 5-Amino-6-(1-D-ribitylamino)uracil (R00066, EC 2.5.1.9). Catalysed by riboflavin synthase: ribB (MW1710).
8) Riboflavin <=> FMN. ATP + Riboflavin <=> ADP + FMN (R00549, EC 2.7.1.26). Catalysed by riboflavin kinase / FMN adenylyltransferase: ribC (MW1155).
9) FMN <=> FAD. ATP + FMN <=> Diphosphate + FAD (R00161, EC 2.7.7.2). Catalysed by riboflavin kinase / FMN adenylyltransferase: ribC.

Gluconeogenesis, oxaloacetate => fructose-6P (module M00003, complete in this genome):
1) Oxaloacetate <=> Phosphoenolpyruvate. ATP + Oxaloacetate <=> ADP + Phosphoenolpyruvate + CO2 (R00341, EC 4.1.1.49). Catalysed by phosphoenolpyruvate carboxykinase (ATP): pckA (MW1729).
2) Phosphoenolpyruvate <=> 2-Phospho-D-glycerate. Reaction R00658 (eno), as in step 9 of module M00001.
3) 2-Phospho-D-glycerate <=> 3-Phospho-D-glycerate. Reaction R01518 (ORFID:MW0351, ORFID:MW2339, pgm), as in step 8 of module M00001.
4) 3-Phospho-D-glycerate <=> 3-Phospho-D-glyceroyl phosphate. Reaction R01512 (pgk), as in step 7 of module M00001.
5) 3-Phospho-D-glyceroyl phosphate <=> D-Glyceraldehyde 3-phosphate. Reaction R01061 (gap, gapB), as in step 6 of module M00001. Alternatively: Reaction R01063 (gapB), as in step 6 of module M00001.
6) D-Glyceraldehyde 3-phosphate <=> Glycerone phosphate. Reaction R01015 (tpi), as in step 5 of module M00001.
7) Glycerone phosphate + D-Glyceraldehyde 3-phosphate <=> D-Fructose 1,6-bisphosphate. Reaction R01068 (ORFID:MW2525, fbaA), as in step 4 of module M00001.
8) D-Fructose 1,6-bisphosphate <=> D-Fructose 6-phosphate. D-Fructose 1,6-bisphosphate + H2O <=> D-Fructose 6-phosphate + Orthophosphate (R00762, EC 3.1.3.11). Catalysed by fructose-1,6-bisphosphatase III: fbp (MW2435).

Menaquinone biosynthesis, chorismate (+ polyprenyl-PP) => menaquinol (module M00116, complete in this genome):
1) Chorismate <=> Isochorismate (R01717, EC 5.4.4.2). Catalysed by menaquinone-specific isochorismate synthase: ORFID:MW0926 (MW0926).
2) Isochorismate <=> 2-Succinyl-5-enolpyruvyl-6-hydroxy-3-cyclohexene-1-carboxylate. Isochorismate + 2-Oxoglutarate <=> 2-Succinyl-5-enolpyruvyl-6-hydroxy-3-cyclohexene-1-carboxylate + CO2 (R08165, EC 2.2.1.9). Catalysed by 2-succinyl-5-enolpyruvyl-6-hydroxy-3-cyclohexene-1-carboxylate synthase: menD (MW0927).
3) 2-Succinyl-5-enolpyruvyl-6-hydroxy-3-cyclohexene-1-carboxylate <=> (1R,6R)-6-Hydroxy-2-succinylcyclohexa-2,4-diene-1-carboxylate. 2-Succinyl-5-enolpyruvyl-6-hydroxy-3-cyclohexene-1-carboxylate <=> (1R,6R)-6-Hydroxy-2-succinylcyclohexa-2,4-diene-1-carboxylate + Pyruvate (R08166, EC 4.2.99.20). Catalysed by 2-succinyl-6-hydroxy-2,4-cyclohexadiene-1-carboxylate synthase: MW0928.
4) (1R,6R)-6-Hydroxy-2-succinylcyclohexa-2,4-diene-1-carboxylate <=> 2-Succinylbenzoate. 2-Succinylbenzoate + H2O <=> (1R,6R)-6-Hydroxy-2-succinylcyclohexa-2,4-diene-1-carboxylate (R04031, EC 4.2.1.113). Catalysed by o-succinylbenzoate synthase: menC (MW1734).
5) 2-Succinylbenzoate <=> 2-Succinylbenzoyl-CoA. ATP + 2-Succinylbenzoate + CoA <=> AMP + Diphosphate + 2-Succinylbenzoyl-CoA (R04030, EC 6.2.1.26). Catalysed by o-succinylbenzoate---CoA ligase: menE (MW1735).
6) 2-Succinylbenzoyl-CoA <=> 1,4-Dihydroxy-2-naphthoyl-CoA. 2-Succinylbenzoyl-CoA <=> 1,4-Dihydroxy-2-naphthoyl-CoA + H2O (R07263, EC 4.1.3.36). Catalysed by naphthoate synthase: menB (MW0929).
7) 1,4-Dihydroxy-2-naphthoyl-CoA <=> 1,4-Dihydroxy-2-naphthoate. 1,4-Dihydroxy-2-naphthoyl-CoA + H2O <=> 1,4-Dihydroxy-2-naphthoate + CoA (R07262, EC 3.1.2.28). Catalysed by 1,4-dihydroxy-2-naphthoyl-CoA hydrolase: MW0826.
8) 1,4-Dihydroxy-2-naphthoate + all-trans-Polyprenyl diphosphate <=> Demethylmenaquinol. all-trans-Polyprenyl diphosphate + 1,4-Dihydroxy-2-naphthoate <=> Demethylmenaquinol + Diphosphate + CO2 (R10757, EC 2.5.1.74). Catalysed by 1,4-dihydroxy-2-naphthoate polyprenyltransferase: ORFID:MW0925 (MW0925).
9) Demethylmenaquinol <=> Menaquinol. Demethylmenaquinol + S-Adenosyl-L-methionine <=> Menaquinol + S-Adenosyl-L-homocysteine (R09736, EC 2.1.1.163). Catalysed by demethylmenaquinone methyltransferase / 2-methoxy-6-polyprenyl-1,4-benzoquinol methylase: gerCB (MW1360).

Heme biosynthesis, bacteria, glutamyl-tRNA => coproporphyrin III => heme (module M00926, complete in this genome):
1) L-Glutamyl-tRNA(Glu) <=> (S)-4-Amino-5-oxopentanoate. L-Glutamyl-tRNA(Glu) + NADPH + H+ <=> (S)-4-Amino-5-oxopentanoate + tRNA(Glu) + NADP+ (R04109, EC 1.2.1.70). Catalysed by glutamyl-tRNA reductase: hemA (MW1616).
2) (S)-4-Amino-5-oxopentanoate <=> 5-Aminolevulinate. 5-Aminolevulinate <=> (S)-4-Amino-5-oxopentanoate (R02272, EC 5.4.3.8). Catalysed by glutamate-1-semialdehyde 2,1-aminomutase: hemL (MW1611), gsaB (MW1804).
3) 5-Aminolevulinate <=> Porphobilinogen. 2 5-Aminolevulinate <=> Porphobilinogen + 2 H2O (R00036, EC 4.2.1.24). Catalysed by porphobilinogen synthase: hemB (MW1612).
4) Porphobilinogen <=> Hydroxymethylbilane. 4 Porphobilinogen + H2O <=> Hydroxymethylbilane + 4 Ammonia (R00084, EC 2.5.1.61). Catalysed by hydroxymethylbilane synthase: hemC (MW1614).
5) Hydroxymethylbilane <=> Uroporphyrinogen III. Hydroxymethylbilane <=> Uroporphyrinogen III + H2O (R03165, EC 4.2.1.75). Catalysed by uroporphyrinogen-III synthase: hemD (MW1613).
6) Uroporphyrinogen III <=> Coproporphyrinogen III. Uroporphyrinogen III <=> Coproporphyrinogen III + 4 CO2 (R03197, EC 4.1.1.37). Catalysed by uroporphyrinogen decarboxylase: hemE (MW1774).
7) Coproporphyrinogen III <=> Coproporphyrin III. Coproporphyrinogen III + 3 Oxygen <=> Coproporphyrin III + 3 Hydrogen peroxide (R04178, EC 1.3.3.15). Catalysed by protoporphyrinogen/coproporphyrinogen III oxidase: hemY (MW1772).
8) Coproporphyrin III <=> Fe-coproporphyrin III. Fe-coproporphyrin III + 2 H+ <=> Coproporphyrin III + Fe2+ (R11329, EC 4.99.1.9). Catalysed by protoporphyrin/coproporphyrin ferrochelatase: hemH (MW1773).
9) Fe-coproporphyrin III <=> Heme. Fe-coproporphyrin III + 2 Hydrogen peroxide <=> Heme + 2 CO2 + 4 H2O (R11522, EC 1.3.98.5). Catalysed by hydrogen peroxide-dependent heme synthase: MW0542.

Deoxyribonucleotide biosynthesis, ADP/GDP/CDP/UDP => dATP/dGTP/dCTP/dUTP (module M00053, complete in this genome):
1) ADP <=> dADP. dADP + Thioredoxin disulfide + H2O <=> Thioredoxin + ADP (R02017, EC 1.17.4.1). Catalysed by ribonucleoside-diphosphate reductase alpha chain: nrdE (MW0693); ribonucleoside-diphosphate reductase beta chain: nrdF (MW0694).
2) dADP <=> dATP. ATP + dADP <=> ADP + dATP (R01137, EC 2.7.4.6). Catalysed by nucleoside-diphosphate kinase: ndk (MW1358).
3) New starting compound: GDP <=> dGDP. dGDP + Thioredoxin disulfide + H2O <=> GDP + Thioredoxin (R02019, EC 1.17.4.1). Catalysed by ribonucleoside-diphosphate reductase alpha chain: nrdE; ribonucleoside-diphosphate reductase beta chain: nrdF.
4) dGDP <=> dGTP. ATP + dGDP <=> ADP + dGTP (R01857, EC 2.7.4.6). Catalysed by nucleoside-diphosphate kinase: ndk.
5) New starting compound: CDP <=> dCDP. dCDP + Thioredoxin disulfide + H2O <=> Thioredoxin + CDP (R02024, EC 1.17.4.1). Catalysed by ribonucleoside-diphosphate reductase alpha chain: nrdE; ribonucleoside-diphosphate reductase beta chain: nrdF.
6) dCDP <=> dCTP. ATP + dCDP <=> ADP + dCTP (R02326, EC 2.7.4.6). Catalysed by nucleoside-diphosphate kinase: ndk.
7) New starting compound: UDP <=> dUDP. dUDP + Thioredoxin disulfide + H2O <=> Thioredoxin + UDP (R02018, EC 1.17.4.1). Catalysed by ribonucleoside-diphosphate reductase alpha chain: nrdE; ribonucleoside-diphosphate reductase beta chain: nrdF.
8) dUDP <=> dUTP. ATP + dUDP <=> ADP + dUTP (R02331, EC 2.7.4.6). Catalysed by nucleoside-diphosphate kinase: ndk.

PreQ1 biosynthesis, GTP => 7-Aminomethyl-7-deazaguanine (module M00988, complete in this genome):
1) GTP <=> Formamidopyrimidine nucleoside triphosphate. Reaction R00428 (MW0521), as in step 1 of module M00126.
2) Formamidopyrimidine nucleoside triphosphate <=> 2,5-Diaminopyrimidine nucleoside triphosphate. Reaction R05046 (MW0521), as in step 2 of module M00126.
3) 2,5-Diaminopyrimidine nucleoside triphosphate <=> 2,5-Diamino-6-(5'-triphosphoryl-3',4'-trihydroxy-2'-oxopentyl)-amino-4-oxopyrimidine. Reaction R05048 (MW0521), as in step 3 of module M00126.
4) 2,5-Diamino-6-(5'-triphosphoryl-3',4'-trihydroxy-2'-oxopentyl)-amino-4-oxopyrimidine <=> 7,8-Dihydroneopterin 3'-triphosphate. Reaction R04639 (MW0521), as in step 4 of module M00126.
5) 7,8-Dihydroneopterin 3'-triphosphate <=> 6-Carboxy-5,6,7,8-tetrahydropterin. 7,8-Dihydroneopterin 3'-triphosphate + H2O <=> 6-Carboxy-5,6,7,8-tetrahydropterin + Acetaldehyde + Triphosphate (R09959, EC 4.1.2.50). Catalysed by 6-pyruvoyltetrahydropterin/6-carboxytetrahydropterin synthase: MW0673.
6) 6-Carboxy-5,6,7,8-tetrahydropterin <=> 7-Carboxy-7-carbaguanine. 6-Carboxy-5,6,7,8-tetrahydropterin <=> 7-Carboxy-7-carbaguanine + Ammonia (R10002, EC 4.3.99.3). Catalysed by 7-carboxy-7-deazaguanine synthase: ORFID:MW0672 (MW0672).
7) 7-Carboxy-7-carbaguanine <=> 7-Cyano-7-carbaguanine. 2 ATP + Ammonia + 7-Carboxy-7-carbaguanine <=> 2 AMP + 2 Diphosphate + 7-Cyano-7-carbaguanine (R09978, EC 6.3.4.20). Catalysed by 7-cyano-7-deazaguanine synthase: MW0674.
8) 7-Cyano-7-carbaguanine <=> 7-Aminomethyl-7-carbaguanine. 7-Aminomethyl-7-carbaguanine + 2 NADP+ <=> 7-Cyano-7-carbaguanine + 2 NADPH + 2 H+ (R07605, EC 1.7.1.13). Catalysed by 7-cyano-7-deazaguanine reductase: MW0690.

Shikimate pathway, phosphoenolpyruvate + erythrose-4P => chorismate (module M00022, complete in this genome):
1) Phosphoenolpyruvate + D-Erythrose 4-phosphate <=> 2-Dehydro-3-deoxy-D-arabino-heptonate 7-phosphate. Phosphoenolpyruvate + D-Erythrose 4-phosphate + H2O <=> 2-Dehydro-3-deoxy-D-arabino-heptonate 7-phosphate + Orthophosphate (R01826, EC 2.5.1.54). Catalysed by 3-deoxy-7-phosphoheptulonate synthase / chorismate mutase: ORFID:MW1680 (MW1680).
2) 2-Dehydro-3-deoxy-D-arabino-heptonate 7-phosphate <=> 3-Dehydroquinate. 2-Dehydro-3-deoxy-D-arabino-heptonate 7-phosphate <=> 3-Dehydroquinate + Orthophosphate (R03083, EC 4.2.3.4). Catalysed by 3-dehydroquinate synthase: aroB (MW1355).
3) 3-Dehydroquinate <=> 3-Dehydroshikimate. 3-Dehydroquinate <=> 3-Dehydroshikimate + H2O (R03084, EC 4.2.1.10). Catalysed by 3-dehydroquinate dehydratase I: ORFID:MW0782 (MW0782).
4) 3-Dehydroshikimate <=> Shikimate. Shikimate + NADP+ <=> 3-Dehydroshikimate + NADPH + H+ (R02413, EC 1.1.1.25). Catalysed by shikimate dehydrogenase: aroE (MW1547).
5) Shikimate <=> Shikimate 3-phosphate. ATP + Shikimate <=> ADP + Shikimate 3-phosphate (R02412, EC 2.7.1.71). Catalysed by shikimate kinase: (SK) (MW1490).
6) Shikimate 3-phosphate <=> 5-O-(1-Carboxyvinyl)-3-phosphoshikimate. Phosphoenolpyruvate + Shikimate 3-phosphate <=> Orthophosphate + 5-O-(1-Carboxyvinyl)-3-phosphoshikimate (R03460, EC 2.5.1.19). Catalysed by 3-phosphoshikimate 1-carboxyvinyltransferase: aroA (MW1354).
7) 5-O-(1-Carboxyvinyl)-3-phosphoshikimate <=> Chorismate. 5-O-(1-Carboxyvinyl)-3-phosphoshikimate <=> Chorismate + Orthophosphate (R01714, EC 4.2.3.5). Catalysed by chorismate synthase: aroC (MW1356).

Staphyloferrin B biosynthesis, L-serine => staphyloferrin B (module M00875, complete in this genome):
1) L-Serine <=> O-Phospho-L-serine. ATP + L-Serine <=> ADP + O-Phospho-L-serine (R12344, EC 2.7.1.225). Catalysed by L-serine kinase (ATP) / ParB family transcriptional regulator, heme-responsive regulator: sbnI (MW0097).
2) O-Phospho-L-serine <=> N-[(2S)-2-Amino-2-carboxyethyl]-L-glutamate. O-Phospho-L-serine + L-Glutamate <=> N-[(2S)-2-Amino-2-carboxyethyl]-L-glutamate + Orthophosphate (R11705, EC 2.5.1.140). Catalysed by N-(2-amino-2-carboxyethyl)-L-glutamate synthase: sbnA (MW0089).
3) N-[(2S)-2-Amino-2-carboxyethyl]-L-glutamate <=> L-2,3-Diaminopropanoate. N-[(2S)-2-Amino-2-carboxyethyl]-L-glutamate + NAD+ + H2O <=> 2-Oxoglutarate + L-2,3-Diaminopropanoate + NADH + H+ (R11655, EC 1.5.1.51). Catalysed by N-[(2S)-2-amino-2-carboxyethyl]-L-glutamate dehydrogenase: sbnB (MW0090).
4) L-2,3-Diaminopropanoate + Citrate <=> 2-[(L-Alanin-3-ylcarbamoyl)methyl]-2-hydroxybutanedioate. ATP + L-2,3-Diaminopropanoate + Citrate <=> AMP + Diphosphate + 2-[(L-Alanin-3-ylcarbamoyl)methyl]-2-hydroxybutanedioate (R12308, EC 6.3.2.54). Catalysed by L-2,3-diaminopropanoate---citrate ligase: sbnE (MW0093).
5) 2-[(L-Alanin-3-ylcarbamoyl)methyl]-2-hydroxybutanedioate <=> 2-[(2-Aminoethylcarbamoyl)methyl]-2-hydroxybutanedioate. 2-[(L-Alanin-3-ylcarbamoyl)methyl]-2-hydroxybutanedioate <=> 2-[(2-Aminoethylcarbamoyl)methyl]-2-hydroxybutanedioate + CO2 (R12309, EC 4.1.1.117). Catalysed by 2-[(L-alanin-3-ylcarbamoyl)methyl]-2-hydroxybutanedioate decarboxylase: sbnH (MW0096).
6) 2-[(2-Aminoethylcarbamoyl)methyl]-2-hydroxybutanedioate <=> 2-[(L-Alanin-3-ylcarbamoyl)methyl]-3-(2-aminoethylcarbamoyl)-2-hydroxypropanoate. ATP + 2-[(2-Aminoethylcarbamoyl)methyl]-2-hydroxybutanedioate + L-2,3-Diaminopropanoate <=> AMP + Diphosphate + 2-[(L-Alanin-3-ylcarbamoyl)methyl]-3-(2-aminoethylcarbamoyl)-2-hydroxypropanoate (R12311, EC 6.3.2.55). Catalysed by 2-[(L-alanin-3-ylcarbamoyl)methyl]-3-(2-aminoethylcarbamoyl)-2-hydroxypropanoate/diaminobutyryl-citryl-ethanolamine synthase: sbnF (MW0094).
7) 2-[(L-Alanin-3-ylcarbamoyl)methyl]-3-(2-aminoethylcarbamoyl)-2-hydroxypropanoate <=> Staphyloferrin B. ATP + 2-[(L-Alanin-3-ylcarbamoyl)methyl]-3-(2-aminoethylcarbamoyl)-2-hydroxypropanoate + 2-Oxoglutarate <=> AMP + Diphosphate + Staphyloferrin B (R12312, EC 6.3.2.56). Catalysed by staphyloferrin B/achromobactin synthase: sbnC (MW0091).

UDP-MurNAc biosynthesis, Fru-6P => UDP-MurNAc (module M00995, complete in this genome):
1) D-Fructose 6-phosphate <=> D-Glucosamine 6-phosphate. L-Glutamine + D-Fructose 6-phosphate <=> L-Glutamate + D-Glucosamine 6-phosphate (R00768, EC 2.6.1.16). Catalysed by glutamine---fructose-6-phosphate transaminase (isomerizing): glmS (MW2080).
2) D-Glucosamine 6-phosphate <=> alpha-D-Glucosamine 1-phosphate. alpha-D-Glucosamine 1-phosphate <=> D-Glucosamine 6-phosphate (R02060, EC 5.4.2.10). Catalysed by phosphoglucosamine mutase: glmM (MW2088).
3) alpha-D-Glucosamine 1-phosphate <=> N-Acetyl-alpha-D-glucosamine 1-phosphate. Acetyl-CoA + alpha-D-Glucosamine 1-phosphate <=> CoA + N-Acetyl-alpha-D-glucosamine 1-phosphate (R05332, EC 2.3.1.157). Catalysed by bifunctional UDP-N-acetylglucosamine pyrophosphorylase / glucosamine-1-phosphate N-acetyltransferase: gcaD (MW0454).
4) N-Acetyl-alpha-D-glucosamine 1-phosphate <=> UDP-N-acetyl-alpha-D-glucosamine. UTP + N-Acetyl-alpha-D-glucosamine 1-phosphate <=> Diphosphate + UDP-N-acetyl-alpha-D-glucosamine (R00416, EC 2.7.7.23). Catalysed by bifunctional UDP-N-acetylglucosamine pyrophosphorylase / glucosamine-1-phosphate N-acetyltransferase: gcaD.
5) UDP-N-acetyl-alpha-D-glucosamine <=> UDP-N-acetyl-3-(1-carboxyvinyl)-D-glucosamine. Phosphoenolpyruvate + UDP-N-acetyl-alpha-D-glucosamine <=> UDP-N-acetyl-3-(1-carboxyvinyl)-D-glucosamine + Orthophosphate (R00660, EC 2.5.1.7). Catalysed by UDP-N-acetylglucosamine 1-carboxyvinyltransferase: murA (MW2024), murZ (MW2048).
6) UDP-N-acetyl-3-(1-carboxyvinyl)-D-glucosamine <=> UDP-N-acetylmuramate. UDP-N-acetylmuramate + NAD+ <=> UDP-N-acetyl-3-(1-carboxyvinyl)-D-glucosamine + NADH + H+ (R03191, EC 1.3.1.98). Catalysed by UDP-N-acetylmuramate dehydrogenase: ORFID:MW0700 (MW0700). Alternatively: UDP-N-acetylmuramate + NADP+ <=> UDP-N-acetyl-3-(1-carboxyvinyl)-D-glucosamine + NADPH + H+ (R03192, EC 1.3.1.98). Catalysed by UDP-N-acetylmuramate dehydrogenase: ORFID:MW0700.

Tryptophan biosynthesis, chorismate => tryptophan (module M00023, complete in this genome):
1) Chorismate <=> Anthranilate. Chorismate + Ammonia <=> Anthranilate + Pyruvate + H2O (R00985, EC 4.1.3.27). Catalysed by anthranilate synthase component I: ORFID:MW1254 (MW1254); anthranilate synthase component II: trpG (MW1255). Alternatively: Chorismate + L-Glutamine <=> Anthranilate + Pyruvate + L-Glutamate (R00986, EC 4.1.3.27). Catalysed by anthranilate synthase component I: ORFID:MW1254; anthranilate synthase component II: trpG.
2) Anthranilate <=> N-(5-Phospho-D-ribosyl)anthranilate. N-(5-Phospho-D-ribosyl)anthranilate + Diphosphate <=> Anthranilate + 5-Phospho-alpha-D-ribose 1-diphosphate (R01073, EC 2.4.2.18). Catalysed by anthranilate phosphoribosyltransferase: trpD (MW1256).
3) N-(5-Phospho-D-ribosyl)anthranilate <=> 1-(2-Carboxyphenylamino)-1-deoxy-D-ribulose 5-phosphate (R03509, EC 5.3.1.24). Catalysed by phosphoribosylanthranilate isomerase: trpF (MW1258).
4) 1-(2-Carboxyphenylamino)-1-deoxy-D-ribulose 5-phosphate <=> Indoleglycerol phosphate. 1-(2-Carboxyphenylamino)-1-deoxy-D-ribulose 5-phosphate <=> Indoleglycerol phosphate + CO2 + H2O (R03508, EC 4.1.1.48). Catalysed by indole-3-glycerol phosphate synthase: trpC (MW1257).
5) Indoleglycerol phosphate <=> L-Tryptophan. L-Serine + Indoleglycerol phosphate <=> L-Tryptophan + D-Glyceraldehyde 3-phosphate + H2O (R02722, EC 4.2.1.20). Catalysed by tryptophan synthase alpha chain: trpA (MW1260); tryptophan synthase beta chain: trpB (MW1259).

Guanine ribonucleotide biosynthesis, IMP => GDP,GTP (module M00050, complete in this genome):
1) IMP <=> Xanthosine 5'-phosphate. IMP + NAD+ + H2O <=> Xanthosine 5'-phosphate + NADH + H+ (R01130, EC 1.1.1.205). Catalysed by IMP dehydrogenase: guaB (MW0366).
2) Xanthosine 5'-phosphate <=> GMP. ATP + Xanthosine 5'-phosphate + Ammonia <=> AMP + Diphosphate + GMP (R01230, EC 6.3.5.2). Catalysed by GMP synthase (glutamine-hydrolysing): guaA (MW0367). Alternatively: ATP + Xanthosine 5'-phosphate + L-Glutamine + H2O <=> AMP + Diphosphate + GMP + L-Glutamate (R01231, EC 6.3.5.2). Catalysed by GMP synthase (glutamine-hydrolysing): guaA.
3) GMP <=> GDP. ATP + GMP <=> ADP + GDP (R00332, EC 2.7.4.8). Catalysed by guanylate kinase: gmk (MW1092).
4) GDP <=> GTP. ATP + GDP <=> ADP + GTP (R00330, EC 2.7.4.6). Catalysed by nucleoside-diphosphate kinase: ndk.

Pyrimidine ribonucleotide biosynthesis, UMP => UDP/UTP,CDP/CTP (module M00052, complete in this genome):
1) UMP <=> UDP. ATP + UMP <=> ADP + UDP (R00158, EC 2.7.4.22). Catalysed by uridylate kinase: smbA (MW1141).
2) UDP <=> UTP. ATP + UDP <=> ADP + UTP (R00156, EC 2.7.4.6). Catalysed by nucleoside-diphosphate kinase: ndk.
3) UTP <=> CTP. ATP + UTP + Ammonia <=> ADP + Orthophosphate + CTP (R00571, EC 6.3.4.2). Catalysed by CTP synthase: ctrA (MW2051). Alternatively: ATP + UTP + L-Glutamine + H2O <=> ADP + Orthophosphate + CTP + L-Glutamate (R00573, EC 6.3.4.2). Catalysed by CTP synthase: ctrA.
4) CTP <=> CDP. ATP + CDP <=> ADP + CTP (R00570, EC 2.7.4.6). Catalysed by nucleoside-diphosphate kinase: ndk.

Pantothenate biosynthesis, valine/L-aspartate => pantothenate (module M00119, complete in this genome):
1) L-Valine <=> 3-Methyl-2-oxobutanoic acid. Reaction R01214 (ilvE), as in step 5 of module M00019.
2) 3-Methyl-2-oxobutanoic acid <=> 2-Dehydropantoate. 5,10-Methylenetetrahydrofolate + 3-Methyl-2-oxobutanoic acid + H2O <=> Tetrahydrofolate + 2-Dehydropantoate (R01226, EC 2.1.2.11). Catalysed by 3-methyl-2-oxobutanoate hydroxymethyltransferase: panB (MW2518).
3) 2-Dehydropantoate <=> (R)-Pantoate. (R)-Pantoate + NADP+ <=> 2-Dehydropantoate + NADPH + H+ (R02472, EC 1.1.1.169). Catalysed by 2-dehydropantoate 2-reductase: ORFID:MW2367 (MW2367), ORFID:MW2519 (MW2519).
4) New starting compound: L-Aspartate <=> beta-Alanine. L-Aspartate <=> beta-Alanine + CO2 (R00489, EC 4.1.1.11). Catalysed by aspartate 1-decarboxylase: panD (MW2516).
5) (R)-Pantoate + beta-Alanine <=> Pantothenate. ATP + (R)-Pantoate + beta-Alanine <=> AMP + Diphosphate + Pantothenate (R02473, EC 6.3.2.1). Catalysed by pantoate--beta-alanine ligase: panC (MW2517).

Coenzyme A biosynthesis, pantothenate => CoA (module M00120, complete in this genome):
1) Pantothenate <=> D-4'-Phosphopantothenate. ATP + Pantothenate <=> ADP + D-4'-Phosphopantothenate (R03018, EC 2.7.1.33). Catalysed by type II pantothenate kinase: MW2054.
2) D-4'-Phosphopantothenate <=> (R)-4'-Phosphopantothenoyl-L-cysteine. CTP + D-4'-Phosphopantothenate + L-Cysteine <=> CMP + Diphosphate + (R)-4'-Phosphopantothenoyl-L-cysteine (R04231, EC 6.3.2.5). Catalysed by phosphopantothenoylcysteine decarboxylase / phosphopantothenate---cysteine ligase: ORFID:MW1094 (MW1094).
3) (R)-4'-Phosphopantothenoyl-L-cysteine <=> Pantetheine 4'-phosphate. (R)-4'-Phosphopantothenoyl-L-cysteine <=> Pantetheine 4'-phosphate + CO2 (R03269, EC 4.1.1.36). Catalysed by phosphopantothenoylcysteine decarboxylase / phosphopantothenate---cysteine ligase: ORFID:MW1094.
4) Pantetheine 4'-phosphate <=> Dephospho-CoA. ATP + Pantetheine 4'-phosphate <=> Diphosphate + Dephospho-CoA (R03035, EC 2.7.7.3). Catalysed by pantetheine-phosphate adenylyltransferase: ORFID:MW1007 (MW1007).
5) Dephospho-CoA <=> CoA. ATP + Dephospho-CoA <=> ADP + CoA (R00130, EC 2.7.1.24). Catalysed by dephospho-CoA kinase: MW1631.

Biotin biosynthesis, pimeloyl-ACP/CoA => biotin (module M00123, complete in this genome):
1) Pimeloyl-[acyl-carrier protein] <=> 8-Amino-7-oxononanoate. Pimeloyl-[acyl-carrier protein] + L-Alanine <=> 8-Amino-7-oxononanoate + Acyl-carrier protein + CO2 (R10124, EC 2.3.1.47). Catalysed by 8-amino-7-oxononanoate synthase: ORFID:MW2347 (MW2347).
2) New starting compound: Pimeloyl-CoA <=> 8-Amino-7-oxononanoate. Pimeloyl-CoA + L-Alanine <=> 8-Amino-7-oxononanoate + CoA + CO2 (R03210, EC 2.3.1.47). Catalysed by 8-amino-7-oxononanoate synthase: ORFID:MW2347.
3) 8-Amino-7-oxononanoate <=> 7,8-Diaminononanoate. S-Adenosyl-L-methionine + 8-Amino-7-oxononanoate <=> S-Adenosyl-4-methylthio-2-oxobutanoate + 7,8-Diaminononanoate (R03231, EC 2.6.1.62). Catalysed by adenosylmethionine---8-amino-7-oxononanoate aminotransferase: bioA (MW2349).
4) 7,8-Diaminononanoate <=> Dethiobiotin. ATP + 7,8-Diaminononanoate + CO2 <=> ADP + Orthophosphate + Dethiobiotin (R03182, EC 6.3.3.3). Catalysed by dethiobiotin synthetase: bioD (MW2350).
5) Dethiobiotin <=> Biotin. Dethiobiotin + Sulfur donor + 2 S-Adenosyl-L-methionine + 2 e- + 2 H+ <=> Biotin + 2 L-Methionine + 2 5'-Deoxyadenosine (R01078, EC 2.8.1.6). Catalysed by biotin synthase: bioB (MW2348).

Molybdenum cofactor biosynthesis, GTP => molybdenum cofactor (module M00880, complete in this genome):
1) GTP <=> (8S)-3',8-Cyclo-7,8-dihydroguanosine 5'-triphosphate. GTP + S-Adenosyl-L-methionine + Reduced acceptor <=> (8S)-3',8-Cyclo-7,8-dihydroguanosine 5'-triphosphate + 5'-Deoxyadenosine + L-Methionine + Acceptor (R09394, EC 4.1.99.22). Catalysed by GTP 3',8-cyclase: moaA (MW2186).
2) (8S)-3',8-Cyclo-7,8-dihydroguanosine 5'-triphosphate <=> Precursor Z. (8S)-3',8-Cyclo-7,8-dihydroguanosine 5'-triphosphate + H2O <=> Precursor Z + Diphosphate (R11372, EC 4.6.1.17). Catalysed by cyclic pyranopterin monophosphate synthase: moaC (MW2192).
3) Precursor Z <=> Molybdopterin. Precursor Z + 2 Thiocarboxy-[sulfur-carrier protein] <=> Molybdopterin + 2 Sulfur-carrier protein (R09395, EC 2.8.1.12). Catalysed by molybdopterin synthase catalytic subunit: moaE (MW2189).
4) Molybdopterin <=> Adenylated molybdopterin. ATP + Molybdopterin <=> Diphosphate + Adenylated molybdopterin (R09726, EC 2.7.7.75). Catalysed by molybdopterin adenylyltransferase: moaB (MW2193).
5) Adenylated molybdopterin <=> Molybdoenzyme molybdenum cofactor. Adenylated molybdopterin + Molybdate <=> Molybdoenzyme molybdenum cofactor + AMP + H2O (R09735, EC 2.10.1.1). Catalysed by molybdopterin molybdotransferase: moeA (MW2191).

Staphyloxanthin biosynthesis, bacteria, farnesyl-PP => staphyloxanthin (module M01038, complete in this genome):
1) trans,trans-Farnesyl diphosphate <=> Presqualene diphosphate. 2 trans,trans-Farnesyl diphosphate <=> Diphosphate + Presqualene diphosphate (R00702, EC 2.5.1.96). Catalysed by 4,4'-diapophytoene synthase: crtM (MW2483).
2) Presqualene diphosphate <=> 4,4'-Diapophytoene. Presqualene diphosphate <=> 4,4'-Diapophytoene + Diphosphate (R09793, EC 2.5.1.96). Catalysed by 4,4'-diapophytoene synthase: crtM.
3) 4,4'-Diapophytoene <=> 4,4'-Diaponeurosporene. 4,4'-Diapophytoene + 3 FAD <=> 4,4'-Diaponeurosporene + 3 FADH2 (R07653, EC 1.3.8.2). Catalysed by 4,4'-diapophytoene desaturase: crtN (MW2482).
4) 4,4'-Diaponeurosporene <=> 4,4'-Diaponeurosporen-4-al. 4,4'-Diaponeurosporene + 2 Reduced acceptor + 2 Oxygen <=> 4,4'-Diaponeurosporen-4-al + 2 Acceptor + 3 H2O (R09727, EC 1.14.99.44). Catalysed by diapolycopene oxygenase: ORFID:MW2485 (MW2485).
5) 4,4'-Diaponeurosporen-4-al <=> 4,4'-Diaponeurosporenic acid. 4,4'-Diaponeurosporen-4-al + Reduced acceptor + Oxygen <=> 4,4'-Diaponeurosporenic acid + Acceptor + H2O (R09728, EC 1.2.99.-). Catalysed by 4,4'-diapolycopenoate synthase / 4,4'-diaponeurosporenal dehydrogenase: aldH (MW1861); diapolycopene oxygenase: ORFID:MW2485.
6) 4,4'-Diaponeurosporenic acid <=> Glucosyl-4,4'-diaponeurosporenoate (R07655, EC 2.4.1.-). Catalysed by 4,4'-diaponeurosporenoate glycosyltransferase: MW2484.
7) Glucosyl-4,4'-diaponeurosporenoate <=> Staphyloxanthin (R07656, EC 2.3.1.-). Catalysed by glycosyl-4,4'-diaponeurosporenoate acyltransferase: MW2486.

Adenine ribonucleotide biosynthesis, IMP => ADP,ATP (module M00049, complete in this genome):
1) IMP <=> N6-(1,2-Dicarboxyethyl)-AMP. GTP + IMP + L-Aspartate <=> GDP + Orthophosphate + N6-(1,2-Dicarboxyethyl)-AMP (R01135, EC 6.3.4.4). Catalysed by adenylosuccinate synthase: purA (MW0017).
2) N6-(1,2-Dicarboxyethyl)-AMP <=> AMP. N6-(1,2-Dicarboxyethyl)-AMP <=> Fumarate + AMP (R01083, EC 4.3.2.2). Catalysed by adenylosuccinate lyase: purB.
3) AMP <=> ADP. ATP + AMP <=> 2 ADP (R00127, EC 2.7.4.3). Catalysed by adenylate kinase: adk (MW2148).
4) ADP <=> ATP. ATP + NDP <=> ADP + Nucleoside triphosphate (R00331, EC 2.7.4.6). Catalysed by nucleoside-diphosphate kinase: ndk.

C1-unit interconversion, prokaryotes (module M00140, complete in this genome):
1) Tetrahydrofolate <=> 5,10-Methylenetetrahydrofolate. 5,10-Methylenetetrahydrofolate + Glycine + H2O <=> Tetrahydrofolate + L-Serine (R00945, EC 2.1.2.1). Catalysed by glycine hydroxymethyltransferase: glyA (MW2037).
2) 5,10-Methylenetetrahydrofolate <=> 5,10-Methenyltetrahydrofolate. 5,10-Methylenetetrahydrofolate + NADP+ <=> 5,10-Methenyltetrahydrofolate + NADPH (R01220, EC 1.5.1.5). Catalysed by methylenetetrahydrofolate dehydrogenase (NADP+) / methenyltetrahydrofolate cyclohydrolase: folD (MW0946).
3) 5,10-Methenyltetrahydrofolate <=> 10-Formyltetrahydrofolate. 5,10-Methenyltetrahydrofolate + H2O <=> 10-Formyltetrahydrofolate + H+ (R01655, EC 3.5.4.9). Catalysed by methylenetetrahydrofolate dehydrogenase (NADP+) / methenyltetrahydrofolate cyclohydrolase: folD.
4) 10-Formyltetrahydrofolate <=> Tetrahydrofolate. Tetrahydrofolate + Formate + ATP <=> ADP + Orthophosphate + 10-Formyltetrahydrofolate (R00943, EC 6.3.4.3). Catalysed by formate--tetrahydrofolate ligase: fhs (MW1675).

Formaldehyde assimilation, ribulose monophosphate pathway (module M00345, complete in this genome):
1) D-Ribulose 5-phosphate + Formaldehyde <=> D-arabino-Hex-3-ulose 6-phosphate (R05338, EC 4.1.2.43). Catalysed by 3-hexulose-6-phosphate synthase: ORFID:MW0525 (MW0525).
2) D-arabino-Hex-3-ulose 6-phosphate <=> D-Fructose 6-phosphate (R05339, EC 5.3.1.27). Catalysed by 6-phospho-3-hexuloisomerase: MW0526.
3) D-Fructose 6-phosphate <=> D-Fructose 1,6-bisphosphate. Reaction R00756 (pfk), as in step 3 of module M00001.
4) D-Fructose 1,6-bisphosphate <=> D-Glyceraldehyde 3-phosphate. Reaction R01068 (ORFID:MW2525, fbaA), as in step 4 of module M00001.

Histidine degradation, histidine => N-formiminoglutamate => glutamate (module M00045, complete in this genome):
1) L-Histidine <=> Urocanate. L-Histidine <=> Urocanate + Ammonia (R01168, EC 4.3.1.3). Catalysed by histidine ammonia-lyase: hutH (MW0008).
2) Urocanate <=> 4-Imidazolone-5-propanoate. 4-Imidazolone-5-propanoate <=> Urocanate + H2O (R02914, EC 4.2.1.49). Catalysed by urocanate hydratase: hutU (MW2252).
3) 4-Imidazolone-5-propanoate <=> N-Formimino-L-glutamate. 4-Imidazolone-5-propanoate + H2O <=> N-Formimino-L-glutamate (R02288, EC 3.5.2.7). Catalysed by imidazolonepropionase: hutI (MW2251).
4) N-Formimino-L-glutamate <=> N-Formyl-L-glutamate. Reaction R02286. No gene is listed for this step.
5) N-Formyl-L-glutamate <=> L-Glutamate. Reaction R00525. No gene is listed for this step.
- Alternative to steps 4-5: N-Formimino-L-glutamate <=> L-Glutamate. N-Formimino-L-glutamate + H2O <=> L-Glutamate + Formamide (R02285, EC 3.5.3.8). Catalysed by formiminoglutamase: ORFID:MW2254 (MW2254).

Glycine cleavage system (module M00621, complete in this genome):
1) Glycine + Lipoylprotein <=> [Protein]-S8-aminomethyldihydrolipoyllysine + CO2 (R03425, EC 1.4.4.2). Catalysed by glycine cleavage system P protein (glycine dehydrogenase) subunit 1: MW1488; glycine cleavage system P protein (glycine dehydrogenase) subunit 2: ORFID:MW1487 (MW1487).
2) [Protein]-S8-aminomethyldihydrolipoyllysine + Tetrahydrofolate <=> Dihydrolipoylprotein + 5,10-Methylenetetrahydrofolate + Ammonia (R04125, EC 2.1.2.10). Catalysed by glycine cleavage system T protein (aminomethyltransferase): MW1489.
3) Dihydrolipoylprotein <=> Lipoylprotein. Dihydrolipoylprotein + NAD+ <=> Lipoylprotein + NADH + H+ (R03815, EC 1.8.1.4). Catalysed by dihydrolipoyl dehydrogenase: pdhD, MW1471.
4) From the substrate of step 2: Glycine + Tetrahydrofolate <=> Ammonia + 5,10-Methylenetetrahydrofolate. Glycine + Tetrahydrofolate + NAD+ <=> 5,10-Methylenetetrahydrofolate + Ammonia + CO2 + NADH + H+ (R01221, EC 1.4.1.27). Catalysed by glycine cleavage system P protein (glycine dehydrogenase) subunit 1: MW1488; glycine cleavage system P protein (glycine dehydrogenase) subunit 2: ORFID:MW1487; dihydrolipoyl dehydrogenase: pdhD, MW1471; glycine cleavage system T protein (aminomethyltransferase): MW1489; glycine cleavage system H protein: ORFID:MW0786 (MW0786).

Leucine biosynthesis, 2-oxoisovalerate => 2-oxoisocaproate (module M00432, complete in this genome):
1) 3-Methyl-2-oxobutanoic acid + Acetyl-CoA <=> alpha-Isopropylmalate. alpha-Isopropylmalate + CoA <=> Acetyl-CoA + 3-Methyl-2-oxobutanoic acid + H2O (R01213, EC 2.3.3.13). Catalysed by 2-isopropylmalate synthase: ORFID:MW0859 (MW0859), leuA (MW1981).
2) alpha-Isopropylmalate => (2R,3S)-3-Isopropylmalate. alpha-Isopropylmalate <=> 2-Isopropylmaleate + H2O (R03968, EC 4.2.1.33). Catalysed by 3-isopropylmalate/(R)-2-methylmalate dehydratase large subunit: leuC (MW1983); 3-isopropylmalate/(R)-2-methylmalate dehydratase small subunit: leuD (MW1984). Then: (2R,3S)-3-Isopropylmalate <=> 2-Isopropylmaleate + H2O (R04001, EC 4.2.1.33). Catalysed by 3-isopropylmalate/(R)-2-methylmalate dehydratase large subunit: leuC; 3-isopropylmalate/(R)-2-methylmalate dehydratase small subunit: leuD.
3) (2R,3S)-3-Isopropylmalate <=> 4-Methyl-2-oxopentanoate. (2R,3S)-3-Isopropylmalate + NAD+ <=> (2S)-2-Isopropyl-3-oxosuccinate + NADH + H+ (R04426, EC 1.1.1.85). Catalysed by 3-isopropylmalate dehydrogenase: leuB (MW1982). Then: 4-Methyl-2-oxopentanoate + CO2 <=> (2S)-2-Isopropyl-3-oxosuccinate (R01652). Non-enzymatic.

Fatty acid biosynthesis, initiation (module M00082, complete in this genome):
1) Acetyl-CoA <=> Malonyl-CoA. ATP + Acetyl-CoA + HCO3- <=> ADP + Orthophosphate + Malonyl-CoA (R00742, EC 6.4.1.2). Catalysed by acetyl-CoA carboxylase, biotin carboxylase subunit: accC (MW1479), ORFID:MW1556 (MW1556); acetyl-CoA carboxylase carboxyl transferase subunit alpha: accA (MW1643); acetyl-CoA carboxylase carboxyl transferase subunit beta: MW1644; acetyl-CoA carboxylase biotin carboxyl carrier protein: accB (MW1480), ORFID:MW1557 (MW1557).
2) Malonyl-CoA <=> Malonyl-[acyl-carrier protein]. Malonyl-CoA + Acyl-carrier protein <=> CoA + Malonyl-[acyl-carrier protein] (R01626, EC 2.3.1.39). Catalysed by [acyl-carrier-protein] S-malonyltransferase: fabD (MW1113).
3) From the substrate of step 1: Acetyl-CoA <=> Acetyl-[acyl-carrier protein]. Reaction R01624. No gene is listed for this step.
4) Acetyl-[acyl-carrier protein] + Malonyl-[acyl-carrier protein] <=> Acetoacetyl-[acp]. Reaction R04355 (fab), as in step 1 of module M00083.
- Alternative to steps 3-4: Acetyl-CoA + Malonyl-[acyl-carrier protein] <=> Acetoacetyl-[acp]. Acetyl-CoA + Malonyl-[acyl-carrier protein] <=> Acetoacetyl-[acp] + CoA + CO2 (R10707, EC 2.3.1.180). Catalysed by 3-oxoacyl-[acyl-carrier-protein] synthase III: FabH (MW0865).
